Biosynthesis of nucleotide sugars - Turicibacter faecis
KEGG pathway tfc01250
Organism: Turicibacter faecis (Prokaryotes > Bacteria > other Bacillota > Turicibacter)
Genes are placed on KEGG's reference pathway by orthology. The organism may not use every step.
Only part of this genome's gene assignments is listed here.
Class: Pathway map

UDP-MurNAc biosynthesis, Fru-6P => UDP-MurNAc (module M00995, complete in this genome):
1. D-Fructose 6-phosphate => D-Glucosamine 6-phosphate. L-Glutamine + D-Fructose 6-phosphate <=> L-Glutamate + D-Glucosamine 6-phosphate (R00768, EC 2.6.1.16). Catalysed by glutamine---fructose-6-phosphate transaminase (isomerizing): glmS (T23_01030).
2. D-Glucosamine 6-phosphate => alpha-D-Glucosamine 1-phosphate. alpha-D-Glucosamine 1-phosphate <=> D-Glucosamine 6-phosphate (R02060, EC 5.4.2.10). Catalysed by phosphoglucosamine mutase: glmM (T23_01020).
3. alpha-D-Glucosamine 1-phosphate => N-Acetyl-alpha-D-glucosamine 1-phosphate. Acetyl-CoA + alpha-D-Glucosamine 1-phosphate <=> CoA + N-Acetyl-alpha-D-glucosamine 1-phosphate (R05332, EC 2.3.1.157). Catalysed by bifunctional UDP-N-acetylglucosamine pyrophosphorylase / glucosamine-1-phosphate N-acetyltransferase: glmU (T23_20430).
4. N-Acetyl-alpha-D-glucosamine 1-phosphate => UDP-N-acetyl-alpha-D-glucosamine. UTP + N-Acetyl-alpha-D-glucosamine 1-phosphate <=> Diphosphate + UDP-N-acetyl-alpha-D-glucosamine (R00416, EC 2.7.7.23). Catalysed by bifunctional UDP-N-acetylglucosamine pyrophosphorylase / glucosamine-1-phosphate N-acetyltransferase: glmU.
5. UDP-N-acetyl-alpha-D-glucosamine => UDP-N-acetyl-3-(1-carboxyvinyl)-D-glucosamine. Phosphoenolpyruvate + UDP-N-acetyl-alpha-D-glucosamine <=> UDP-N-acetyl-3-(1-carboxyvinyl)-D-glucosamine + Orthophosphate (R00660, EC 2.5.1.7). Catalysed by UDP-N-acetylglucosamine 1-carboxyvinyltransferase: murA2 (T23_19180).
6. UDP-N-acetyl-3-(1-carboxyvinyl)-D-glucosamine => UDP-N-acetylmuramate. UDP-N-acetylmuramate + NAD+ <=> UDP-N-acetyl-3-(1-carboxyvinyl)-D-glucosamine + NADH + H+ (R03191, EC 1.3.1.98). Catalysed by UDP-N-acetylmuramate dehydrogenase: murB1 (T23_12450). Alternatively: UDP-N-acetylmuramate + NADP+ <=> UDP-N-acetyl-3-(1-carboxyvinyl)-D-glucosamine + NADPH + H+ (R03192, EC 1.3.1.98). Catalysed by UDP-N-acetylmuramate dehydrogenase: murB1.

UDP-Glc biosynthesis, Glc => UDP-Glc (module M00549, complete in this genome):
1. alpha-D-Glucose => alpha-D-Glucose 6-phosphate. ATP + alpha-D-Glucose <=> ADP + alpha-D-Glucose 6-phosphate (R01786, EC 2.7.1.2). Catalysed by glucokinase: glcK (T23_07700).
2. alpha-D-Glucose 6-phosphate => D-Glucose 1-phosphate. D-Glucose 1-phosphate <=> alpha-D-Glucose 6-phosphate (R00959, EC 5.4.2.2). Catalysed by phosphoglucomutase: pgcA (T23_04390).
3. D-Glucose 1-phosphate => UDP-glucose. UTP + D-Glucose 1-phosphate <=> Diphosphate + UDP-glucose (R00289, EC 2.7.7.9). Catalysed by UTP--glucose-1-phosphate uridylyltransferase: gtaB_1 (T23_16800), gtaB_2 (T23_19700).

UDP-Gal biosynthesis, Gal => UDP-Gal (module M00554, complete in this genome):
1. alpha-D-Galactose => alpha-D-Galactose 1-phosphate. ATP + alpha-D-Galactose <=> ADP + alpha-D-Galactose 1-phosphate (R01092, EC 2.7.1.6). Catalysed by galactokinase: galK (T23_04780).
2. alpha-D-Galactose 1-phosphate => UDP-alpha-D-galactose. UDP-glucose + alpha-D-Galactose 1-phosphate <=> D-Glucose 1-phosphate + UDP-alpha-D-galactose (R00955, EC 2.7.7.12). Catalysed by UDPglucose--hexose-1-phosphate uridylyltransferase: galT (T23_04790).

UDP-L-FucNAc biosynthesis, UDP-GlcNAc => UDP-L-FucNAc (module M00923, partly present):
1. UDP-N-acetyl-alpha-D-glucosamine => UDP-2-acetamido-2,6-dideoxy-beta-L-arabino-hexos-4-ulose. UDP-N-acetyl-alpha-D-glucosamine <=> UDP-2-acetamido-2,6-dideoxy-beta-L-arabino-hexos-4-ulose + H2O (R09697, EC 4.2.1.115). Catalysed by UDP-N-acetylglucosamine 4,6-dehydratase: capE (T23_11200).
2. UDP-2-acetamido-2,6-dideoxy-beta-L-arabino-hexos-4-ulose <=> UDP-2-acetamido-2,6-dideoxy-beta-L-lyxo-4-hexulose (R12553, EC 1.1.1.367). Catalysed by UDP-2-acetamido-2,6-beta-L-arabino-hexul-4-ose reductase: capF (T23_11190).
3. UDP-2-acetamido-2,6-dideoxy-beta-L-lyxo-4-hexulose => UDP-2-acetamido-2,6-dideoxy-beta-L-talose. UDP-2-acetamido-2,6-dideoxy-beta-L-lyxo-4-hexulose + NADPH + H+ <=> UDP-2-acetamido-2,6-dideoxy-beta-L-talose + NADP+ (R12552, EC 1.1.1.367). Catalysed by UDP-2-acetamido-2,6-beta-L-arabino-hexul-4-ose reductase: capF.
4. UDP-2-acetamido-2,6-dideoxy-beta-L-talose <=> UDP-N-acetyl-beta-L-fucosamine. Reaction R10676.

Further reactions:
- UDP-glucose <=> UDP-alpha-D-galactose (R00291, EC 5.1.3.2). Catalysed by UDP-glucose 4-epimerase: galE-1 (T23_04800), galE (T23_08080).
- D-Glucose 1-phosphate => ADP-glucose. ATP + D-Glucose 1-phosphate <=> Diphosphate + ADP-glucose (R00948, EC 2.7.7.27). Catalysed by glucose-1-phosphate adenylyltransferase: glgC_1 (T23_05000), glgC_2 (T23_05510).
- alpha-D-Glucose 6-phosphate <=> D-Fructose 6-phosphate (R13199, EC 5.3.1.9). Catalysed by glucose-6-phosphate isomerase: pgi (T23_16010).
- D-Fructose => D-Fructose 6-phosphate. ATP + D-Fructose <=> ADP + D-Fructose 6-phosphate (R00760, EC 2.7.1.4). Catalysed by fructokinase: T23_07210, ydjE (T23_15030).

Modules complete in this genome:
- UDP-Glc biosynthesis, Glc => UDP-Glc (M00549)
- UDP-Gal biosynthesis, Gal => UDP-Gal (M00554)
- UDP-GlcNAc biosynthesis, prokaryotes, Fru-6P => UDP-GlcNAc (M00909)
- UDP-MurNAc biosynthesis, Fru-6P => UDP-MurNAc (M00995)
